Glycerophospholipid metabolism in Cardinium endosymbiont cEper1 of Encarsia pergandiella
Subsystem of KBase model GCF_000304455.1, a genome-scale metabolic model of Cardinium endosymbiont cEper1 of Encarsia pergandiella. It holds 33 reactions and 5 genes.
The model file names no subsystems; reactions are grouped by the subsystem or pathway that their identifiers have in BiGG, VMH, KEGG or MetaCyc, so a group may be only a fragment of its pathway.

1. CDP-diacylglycerol synthetase (n-C14:1) (rxn08308_c0), EC 2.7.7.41
   CTP + 1,2-ditetradec-7-enoyl-sn-glycerol 3-phosphate <=> PPi + H+ + CDP-1,2-ditetradec-7-enoylglycerol  (cytosol)
   Genes: AL022_RS01620

2. Phosphatidylserine syntase (n-C14:1) (rxn09207_c0), EC 2.7.8.8
   L-Serine + CDP-1,2-ditetradec-7-enoylglycerol => CMP + 2 H+ + phosphatidylserine ditetradec-7-enoyl  (cytosol)
   Genes: AL022_RS01750

3. Phosphatidylserine decarboxylase (n-C14:1) (rxn09199_c0), EC 4.1.1.65
   2 H+ + phosphatidylserine ditetradec-7-enoyl <=> CO2 + phosphatidylethanolamine ditetradec-7-enoyl  (cytosol)
   Genes: AL022_RS01625

4. sn-Glycerol-3-phosphate:NADP+ 2-oxidoreductase (rxn00612_c0), EC 1.1.1.94
   NADP + Glycerol-3-phosphate <=> NADPH + H+ + Glycerone-phosphate  (cytosol)
   Genes: AL022_RS00260

5. sn-Glycerol-3-phosphate:NAD+ 2-oxidoreductase (rxn00611_c0), EC 1.1.1.8, 1.1.1.94
   NAD + Glycerol-3-phosphate <=> NADH + H+ + Glycerone-phosphate  (cytosol)
   Genes: AL022_RS00260

6. glycerol-3-phosphate acyltransferase (C18:0) (rxn08551_c0), EC 2.3.1.15
   H+ + Glycerol-3-phosphate + Octadecanoyl-ACP => ACP + 1-octadecanoyl-sn-glycerol 3-phosphate  (cytosol)
   Genes: AL022_RS00265

7. 1-octadecanoyl-sn-glycerol 3-phosphate O-acyltransferase (n-C18:0) (rxn08088_c0), EC 2.3.1.51
   2 H+ + Octadecanoyl-ACP + 1-octadecanoyl-sn-glycerol 3-phosphate => ACP + 1,2-dioctadecanoyl-sn-glycerol 3-phosphate  (cytosol)

8. CDP-diacylglycerol synthetase (n-C18:0) (rxn08311_c0), EC 2.7.7.41
   CTP + 1,2-dioctadecanoyl-sn-glycerol 3-phosphate <=> PPi + H+ + CDP-1,2-dioctadecanoylglycerol  (cytosol)
   Genes: AL022_RS01620

9. Phosphatidylserine syntase (n-C18:0) (rxn09210_c0), EC 2.7.8.8
   L-Serine + CDP-1,2-dioctadecanoylglycerol => CMP + 2 H+ + phosphatidylserine dioctadecanoyl  (cytosol)
   Genes: AL022_RS01750

10. Phosphatidylserine decarboxylase (n-C18:0) (rxn09202_c0), EC 4.1.1.65
   2 H+ + phosphatidylserine dioctadecanoyl <=> CO2 + phosphatidylethanolamine dioctadecanoyl  (cytosol)
   Genes: AL022_RS01625

11. cardiolipin hydrolase (periplasm, n-C18:0) (rxn08224_c0)
   1,2-dioctadecanoyl-sn-glycerol 3-phosphate + Phosphatidylglycerol dioctadecanoyl => H2O + cardiolipin tetraoctadecanoyl  (cytosol)

12. cardiolipin synthase (periplasmic, n-C18:0) (rxn08231_c0)
   Glycerol + cardiolipin tetraoctadecanoyl => 2 Phosphatidylglycerol dioctadecanoyl  (cytosol)

13. CDP-diacylglycerol synthetase (n-C12:0) (rxn08306_c0), EC 2.7.7.41
   CTP + 1,2-didodecanoyl-sn-glycerol 3-phosphate <=> PPi + H+ + CDP-1,2-didodecanoylglycerol  (cytosol)
   Genes: AL022_RS01620

14. Phosphatidylserine syntase (n-C12:0) (rxn09205_c0), EC 2.7.8.8
   L-Serine + CDP-1,2-didodecanoylglycerol => CMP + 2 H+ + phosphatidylserine didodecanoyl  (cytosol)
   Genes: AL022_RS01750

15. Phosphatidylserine decarboxylase (n-C12:0) (rxn09197_c0), EC 4.1.1.65
   2 H+ + phosphatidylserine didodecanoyl <=> CO2 + phosphatidylethanolamine didodecanoyl  (cytosol)
   Genes: AL022_RS01625

16. glycerol-3-phosphate acyltransferase (C12:0) (rxn08546_c0), EC 2.3.1.15
   Glycerol-3-phosphate + Dodecanoyl-ACP => ACP + 1-dodecanoyl-sn-glycerol 3-phosphate  (cytosol)
   Genes: AL022_RS00265

17. CDP-diacylglycerol synthetase (n-C16:1) (rxn08310_c0), EC 2.7.7.41
   CTP + 1,2-dihexadec-9-enoyl-sn-glycerol 3-phosphate <=> PPi + H+ + CDP-1,2-dihexadec-9-enoylglycerol  (cytosol)
   Genes: AL022_RS01620

18. Phosphatidylserine syntase (n-C16:1) (rxn09209_c0), EC 2.7.8.8
   L-Serine + CDP-1,2-dihexadec-9-enoylglycerol => CMP + 2 H+ + phosphatidylserine dihexadec-9-enoyl  (cytosol)
   Genes: AL022_RS01750

19. Phosphatidylserine decarboxylase (n-C16:1) (rxn09201_c0), EC 4.1.1.65
   2 H+ + phosphatidylserine dihexadec-9-enoyl <=> CO2 + phosphatidylethanolamine dihexadec-9enoyl  (cytosol)
   Genes: AL022_RS01625

20. glycerol-3-phosphate acyltransferase (C14:0) (rxn08547_c0), EC 2.3.1.15
   Glycerol-3-phosphate + Myristoyl-ACP => ACP + 1-tetradecanoyl-sn-glycerol 3-phosphate  (cytosol)
   Genes: AL022_RS00265

21. glycerol-3-phosphate acyltransferase (C18:1) (rxn08552_c0), EC 2.3.1.15
   2 H+ + Glycerol-3-phosphate + Octadecenoyl-ACP => ACP + 1-octadec-11-enoyl-sn-glycerol 3-phosphate  (cytosol)
   Genes: AL022_RS00265

22. CDP-diacylglycerol synthetase (n-C18:1) (rxn08312_c0), EC 2.7.7.41
   CTP + 1,2-dioctadec-11-enoyl-sn-glycerol 3-phosphate <=> PPi + H+ + CDP-1,2-dioctadec-11-enoylglycerol  (cytosol)
   Genes: AL022_RS01620

23. Phosphatidylserine syntase (n-C18:1) (rxn09211_c0), EC 2.7.8.8
   L-Serine + CDP-1,2-dioctadec-11-enoylglycerol => CMP + 2 H+ + phosphatidylserine dioctadec-11-enoyl  (cytosol)
   Genes: AL022_RS01750

24. Phosphatidylserine decarboxylase (n-C18:1) (rxn09203_c0), EC 4.1.1.65
   2 H+ + phosphatidylserine dioctadec-11-enoyl <=> CO2 + phosphatidylethanolamine dioctadec-11-enoyl  (cytosol)
   Genes: AL022_RS01625

25. CDP-diacylglycerol synthetase (n-C16:0) (rxn08309_c0), EC 2.7.7.41
   CTP + 1,2-dihexadecanoyl-sn-glycerol 3-phosphate <=> PPi + H+ + CDP-1,2-dihexadecanoylglycerol  (cytosol)
   Genes: AL022_RS01620

26. Phosphatidylserine syntase (n-C16:0) (rxn09208_c0), EC 2.7.8.8
   L-Serine + CDP-1,2-dihexadecanoylglycerol => CMP + 2 H+ + phosphatidylserine dihexadecanoyl  (cytosol)
   Genes: AL022_RS01750

27. Phosphatidylserine decarboxylase (n-C16:0) (rxn09200_c0), EC 4.1.1.65
   2 H+ + phosphatidylserine dihexadecanoyl <=> CO2 + phosphatidylethanolamine dihexadecanoyl  (cytosol)
   Genes: AL022_RS01625

28. glycerol-3-phosphate acyltransferase (C14:1) (rxn08548_c0), EC 2.3.1.15
   2 H+ + Glycerol-3-phosphate + Tetradecenoyl-ACP => ACP + 1-tetradec-7-enoyl-sn-glycerol 3-phosphate  (cytosol)
   Genes: AL022_RS00265

29. glycerol-3-phosphate acyltransferase (C16:1) (rxn08550_c0), EC 2.3.1.15
   2 H+ + Glycerol-3-phosphate + Hexadecenoyl-ACP => ACP + 1-hexadec-9-enoyl-sn-glycerol 3-phosphate  (cytosol)
   Genes: AL022_RS00265

30. glycerol-3-phosphate acyltransferase (C16:0) (rxn08549_c0), EC 2.3.1.15
   2 H+ + Glycerol-3-phosphate + Palmitoyl-ACP => ACP + 1-hexadecanoyl-sn-glycerol 3-phosphate  (cytosol)
   Genes: AL022_RS00265

31. CDP-diacylglycerol synthetase (n-C14:0) (rxn08307_c0), EC 2.7.7.41
   CTP + 1,2-ditetradecanoyl-sn-glycerol 3-phosphate <=> PPi + H+ + CDP-1,2-ditetradecanoylglycerol  (cytosol)
   Genes: AL022_RS01620

32. Phosphatidylserine syntase (n-C14:0) (rxn09206_c0), EC 2.7.8.8
   L-Serine + CDP-1,2-ditetradecanoylglycerol => CMP + 2 H+ + phosphatidylserine ditetradecanoyl  (cytosol)
   Genes: AL022_RS01750

33. Phosphatidylserine decarboxylase (n-C14:0) (rxn09198_c0), EC 4.1.1.65
   2 H+ + phosphatidylserine ditetradecanoyl <=> CO2 + phosphatidylethanolamine ditetradecanoyl  (cytosol)
   Genes: AL022_RS01625

Genes: AL022_RS01620, AL022_RS01750, AL022_RS01625, AL022_RS00260, AL022_RS00265